# Liver carboxylesterase 1 (gene CES1, UniProt P23141, HMDBP00497, locus 16q22.2); also called ACAT, Acyl-coenzyme A:cholesterol acyltransferase, Brain carboxylesterase hBr1, Cocaine carboxylesterase, Egasyn, HMSE, Monocyte/macrophage serine esterase, REH, Retinyl ester hydrolase, Serine esterase 1, TGH, Triacylglycerol hydrolase, Carboxylesterase 1, Methylumbelliferyl-acetate deacetylase 1, CE-1, hCE-1 (part 12 of 28)

Organism: Homo sapiens

## Associated metabolites
TG(14:1(9Z)/22:5(4Z,7Z,10Z,13Z,16Z)/20:5(5Z,8Z,11Z,14Z,17Z)); TG(14:1(9Z)/22:5(4Z,7Z,10Z,13Z,16Z)/22:5(7Z,10Z,13Z,16Z,19Z)); TG(14:1(9Z)/22:5(4Z,7Z,10Z,13Z,16Z)/22:6(4Z,7Z,10Z,13Z,16Z,19Z)); TG(14:1(9Z)/22:5(4Z,7Z,10Z,13Z,16Z)/O-18:0); TG(14:1(9Z)/18:3(9Z,12Z,15Z)/14:1(9Z)); TG(14:1(9Z)/18:3(9Z,12Z,15Z)/16:1(9Z)); TG(14:1(9Z)/18:3(9Z,12Z,15Z)/18:1(11Z)); TG(14:1(9Z)/18:3(9Z,12Z,15Z)/18:1(9Z)); TG(14:1(9Z)/18:3(9Z,12Z,15Z)/20:1(11Z)); TG(14:1(9Z)/18:3(9Z,12Z,15Z)/20:3(5Z,8Z,11Z)); TG(14:1(9Z)/18:3(9Z,12Z,15Z)/22:1(13Z)); TG(14:1(9Z)/18:3(9Z,12Z,15Z)/24:1(15Z)); TG(14:1(9Z)/18:3(9Z,12Z,15Z)/18:2(9Z,12Z)); TG(14:1(9Z)/18:3(9Z,12Z,15Z)/18:3(6Z,9Z,12Z)); TG(14:1(9Z)/18:3(9Z,12Z,15Z)/20:2n6); TG(14:1(9Z)/18:3(9Z,12Z,15Z)/20:3n6); TG(14:1(9Z)/18:3(9Z,12Z,15Z)/20:4(5Z,8Z,11Z,14Z)); TG(14:1(9Z)/18:3(9Z,12Z,15Z)/22:2(13Z,16Z)); TG(14:1(9Z)/18:3(9Z,12Z,15Z)/22:4(7Z,10Z,13Z,16Z)); TG(14:1(9Z)/18:3(9Z,12Z,15Z)/22:5(4Z,7Z,10Z,13Z,16Z)); TG(14:1(9Z)/18:3(9Z,12Z,15Z)/18:3(9Z,12Z,15Z)); TG(14:1(9Z)/18:3(9Z,12Z,15Z)/18:4(6Z,9Z,12Z,15Z)); TG(14:1(9Z)/18:3(9Z,12Z,15Z)/20:4(8Z,11Z,14Z,17Z)); TG(14:1(9Z)/18:3(9Z,12Z,15Z)/20:5(5Z,8Z,11Z,14Z,17Z)); TG(14:1(9Z)/18:3(9Z,12Z,15Z)/22:5(7Z,10Z,13Z,16Z,19Z)); TG(14:1(9Z)/18:3(9Z,12Z,15Z)/22:6(4Z,7Z,10Z,13Z,16Z,19Z)); TG(14:1(9Z)/18:3(9Z,12Z,15Z)/O-18:0); TG(14:1(9Z)/18:4(6Z,9Z,12Z,15Z)/14:1(9Z)); TG(14:1(9Z)/18:4(6Z,9Z,12Z,15Z)/16:1(9Z)); TG(14:1(9Z)/18:4(6Z,9Z,12Z,15Z)/18:1(11Z)); TG(14:1(9Z)/18:4(6Z,9Z,12Z,15Z)/18:1(9Z)); TG(14:1(9Z)/18:4(6Z,9Z,12Z,15Z)/20:1(11Z)); TG(14:1(9Z)/18:4(6Z,9Z,12Z,15Z)/20:3(5Z,8Z,11Z)); TG(14:1(9Z)/18:4(6Z,9Z,12Z,15Z)/22:1(13Z)); TG(14:1(9Z)/18:4(6Z,9Z,12Z,15Z)/24:1(15Z)); TG(14:1(9Z)/18:4(6Z,9Z,12Z,15Z)/18:2(9Z,12Z)); TG(14:1(9Z)/18:4(6Z,9Z,12Z,15Z)/18:3(6Z,9Z,12Z)); TG(14:1(9Z)/18:4(6Z,9Z,12Z,15Z)/20:2n6); TG(14:1(9Z)/18:4(6Z,9Z,12Z,15Z)/20:3n6); TG(14:1(9Z)/18:4(6Z,9Z,12Z,15Z)/20:4(5Z,8Z,11Z,14Z)); TG(14:1(9Z)/18:4(6Z,9Z,12Z,15Z)/22:2(13Z,16Z)); TG(14:1(9Z)/18:4(6Z,9Z,12Z,15Z)/22:4(7Z,10Z,13Z,16Z)); TG(14:1(9Z)/18:4(6Z,9Z,12Z,15Z)/22:5(4Z,7Z,10Z,13Z,16Z)); TG(14:1(9Z)/18:4(6Z,9Z,12Z,15Z)/18:3(9Z,12Z,15Z)); TG(14:1(9Z)/18:4(6Z,9Z,12Z,15Z)/18:4(6Z,9Z,12Z,15Z)); TG(14:1(9Z)/18:4(6Z,9Z,12Z,15Z)/20:4(8Z,11Z,14Z,17Z)); TG(14:1(9Z)/18:4(6Z,9Z,12Z,15Z)/20:5(5Z,8Z,11Z,14Z,17Z)); TG(14:1(9Z)/18:4(6Z,9Z,12Z,15Z)/22:5(7Z,10Z,13Z,16Z,19Z)); TG(14:1(9Z)/18:4(6Z,9Z,12Z,15Z)/22:6(4Z,7Z,10Z,13Z,16Z,19Z)); TG(14:1(9Z)/18:4(6Z,9Z,12Z,15Z)/O-18:0); TG(14:1(9Z)/20:4(8Z,11Z,14Z,17Z)/14:1(9Z)); TG(14:1(9Z)/20:4(8Z,11Z,14Z,17Z)/16:1(9Z)); TG(14:1(9Z)/20:4(8Z,11Z,14Z,17Z)/18:1(11Z)); TG(14:1(9Z)/20:4(8Z,11Z,14Z,17Z)/18:1(9Z)); TG(14:1(9Z)/20:4(8Z,11Z,14Z,17Z)/20:1(11Z)); TG(14:1(9Z)/20:4(8Z,11Z,14Z,17Z)/20:3(5Z,8Z,11Z)); TG(14:1(9Z)/20:4(8Z,11Z,14Z,17Z)/22:1(13Z)); TG(14:1(9Z)/20:4(8Z,11Z,14Z,17Z)/24:1(15Z)); TG(14:1(9Z)/20:4(8Z,11Z,14Z,17Z)/18:2(9Z,12Z)); TG(14:1(9Z)/20:4(8Z,11Z,14Z,17Z)/18:3(6Z,9Z,12Z)); TG(14:1(9Z)/20:4(8Z,11Z,14Z,17Z)/20:2n6); TG(14:1(9Z)/20:4(8Z,11Z,14Z,17Z)/20:3n6); TG(14:1(9Z)/20:4(8Z,11Z,14Z,17Z)/20:4(5Z,8Z,11Z,14Z)); TG(14:1(9Z)/20:4(8Z,11Z,14Z,17Z)/22:2(13Z,16Z)); TG(14:1(9Z)/20:4(8Z,11Z,14Z,17Z)/22:4(7Z,10Z,13Z,16Z)); TG(14:1(9Z)/20:4(8Z,11Z,14Z,17Z)/22:5(4Z,7Z,10Z,13Z,16Z)); TG(14:1(9Z)/20:4(8Z,11Z,14Z,17Z)/18:3(9Z,12Z,15Z)); TG(14:1(9Z)/20:4(8Z,11Z,14Z,17Z)/18:4(6Z,9Z,12Z,15Z)); TG(14:1(9Z)/20:4(8Z,11Z,14Z,17Z)/20:4(8Z,11Z,14Z,17Z)); TG(14:1(9Z)/20:4(8Z,11Z,14Z,17Z)/20:5(5Z,8Z,11Z,14Z,17Z)); TG(14:1(9Z)/20:4(8Z,11Z,14Z,17Z)/22:5(7Z,10Z,13Z,16Z,19Z)); TG(14:1(9Z)/20:4(8Z,11Z,14Z,17Z)/22:6(4Z,7Z,10Z,13Z,16Z,19Z)); TG(14:1(9Z)/20:4(8Z,11Z,14Z,17Z)/O-18:0); TG(14:1(9Z)/20:5(5Z,8Z,11Z,14Z,17Z)/14:1(9Z)); TG(14:1(9Z)/20:5(5Z,8Z,11Z,14Z,17Z)/16:1(9Z)); TG(14:1(9Z)/20:5(5Z,8Z,11Z,14Z,17Z)/18:1(11Z)); TG(14:1(9Z)/20:5(5Z,8Z,11Z,14Z,17Z)/18:1(9Z)); TG(14:1(9Z)/20:5(5Z,8Z,11Z,14Z,17Z)/20:1(11Z)); TG(14:1(9Z)/20:5(5Z,8Z,11Z,14Z,17Z)/20:3(5Z,8Z,11Z)); TG(14:1(9Z)/20:5(5Z,8Z,11Z,14Z,17Z)/22:1(13Z)); TG(14:1(9Z)/20:5(5Z,8Z,11Z,14Z,17Z)/24:1(15Z)); TG(14:1(9Z)/20:5(5Z,8Z,11Z,14Z,17Z)/18:2(9Z,12Z)); TG(14:1(9Z)/20:5(5Z,8Z,11Z,14Z,17Z)/18:3(6Z,9Z,12Z)); TG(14:1(9Z)/20:5(5Z,8Z,11Z,14Z,17Z)/20:2n6); TG(14:1(9Z)/20:5(5Z,8Z,11Z,14Z,17Z)/20:3n6); TG(14:1(9Z)/20:5(5Z,8Z,11Z,14Z,17Z)/20:4(5Z,8Z,11Z,14Z)); TG(14:1(9Z)/20:5(5Z,8Z,11Z,14Z,17Z)/22:2(13Z,16Z)); TG(14:1(9Z)/20:5(5Z,8Z,11Z,14Z,17Z)/22:4(7Z,10Z,13Z,16Z)); TG(14:1(9Z)/20:5(5Z,8Z,11Z,14Z,17Z)/22:5(4Z,7Z,10Z,13Z,16Z)); TG(14:1(9Z)/20:5(5Z,8Z,11Z,14Z,17Z)/18:3(9Z,12Z,15Z)); TG(14:1(9Z)/20:5(5Z,8Z,11Z,14Z,17Z)/18:4(6Z,9Z,12Z,15Z)); TG(14:1(9Z)/20:5(5Z,8Z,11Z,14Z,17Z)/20:4(8Z,11Z,14Z,17Z)); TG(14:1(9Z)/20:5(5Z,8Z,11Z,14Z,17Z)/20:5(5Z,8Z,11Z,14Z,17Z)); TG(14:1(9Z)/20:5(5Z,8Z,11Z,14Z,17Z)/22:5(7Z,10Z,13Z,16Z,19Z)); TG(14:1(9Z)/20:5(5Z,8Z,11Z,14Z,17Z)/22:6(4Z,7Z,10Z,13Z,16Z,19Z)); TG(14:1(9Z)/20:5(5Z,8Z,11Z,14Z,17Z)/O-18:0); TG(14:1(9Z)/22:5(7Z,10Z,13Z,16Z,19Z)/14:1(9Z)); TG(14:1(9Z)/22:5(7Z,10Z,13Z,16Z,19Z)/16:1(9Z)); TG(14:1(9Z)/22:5(7Z,10Z,13Z,16Z,19Z)/18:1(11Z)); TG(14:1(9Z)/22:5(7Z,10Z,13Z,16Z,19Z)/18:1(9Z)); TG(14:1(9Z)/22:5(7Z,10Z,13Z,16Z,19Z)/20:1(11Z)); TG(14:1(9Z)/22:5(7Z,10Z,13Z,16Z,19Z)/20:3(5Z,8Z,11Z)); TG(14:1(9Z)/22:5(7Z,10Z,13Z,16Z,19Z)/22:1(13Z)); TG(14:1(9Z)/22:5(7Z,10Z,13Z,16Z,19Z)/24:1(15Z)); TG(14:1(9Z)/22:5(7Z,10Z,13Z,16Z,19Z)/18:2(9Z,12Z)); TG(14:1(9Z)/22:5(7Z,10Z,13Z,16Z,19Z)/18:3(6Z,9Z,12Z)); TG(14:1(9Z)/22:5(7Z,10Z,13Z,16Z,19Z)/20:2n6); TG(14:1(9Z)/22:5(7Z,10Z,13Z,16Z,19Z)/20:3n6); TG(14:1(9Z)/22:5(7Z,10Z,13Z,16Z,19Z)/20:4(5Z,8Z,11Z,14Z)); TG(14:1(9Z)/22:5(7Z,10Z,13Z,16Z,19Z)/22:2(13Z,16Z)); TG(14:1(9Z)/22:5(7Z,10Z,13Z,16Z,19Z)/22:4(7Z,10Z,13Z,16Z)); TG(14:1(9Z)/22:5(7Z,10Z,13Z,16Z,19Z)/22:5(4Z,7Z,10Z,13Z,16Z)); TG(14:1(9Z)/22:5(7Z,10Z,13Z,16Z,19Z)/18:3(9Z,12Z,15Z)); TG(14:1(9Z)/22:5(7Z,10Z,13Z,16Z,19Z)/18:4(6Z,9Z,12Z,15Z)); TG(14:1(9Z)/22:5(7Z,10Z,13Z,16Z,19Z)/20:4(8Z,11Z,14Z,17Z)); TG(14:1(9Z)/22:5(7Z,10Z,13Z,16Z,19Z)/20:5(5Z,8Z,11Z,14Z,17Z)); TG(14:1(9Z)/22:5(7Z,10Z,13Z,16Z,19Z)/22:5(7Z,10Z,13Z,16Z,19Z)); TG(14:1(9Z)/22:5(7Z,10Z,13Z,16Z,19Z)/22:6(4Z,7Z,10Z,13Z,16Z,19Z)); TG(14:1(9Z)/22:5(7Z,10Z,13Z,16Z,19Z)/O-18:0); TG(14:1(9Z)/22:6(4Z,7Z,10Z,13Z,16Z,19Z)/14:1(9Z)); TG(14:1(9Z)/22:6(4Z,7Z,10Z,13Z,16Z,19Z)/16:1(9Z)); TG(14:1(9Z)/22:6(4Z,7Z,10Z,13Z,16Z,19Z)/18:1(11Z)); TG(14:1(9Z)/22:6(4Z,7Z,10Z,13Z,16Z,19Z)/18:1(9Z)); TG(14:1(9Z)/22:6(4Z,7Z,10Z,13Z,16Z,19Z)/20:1(11Z)); TG(14:1(9Z)/22:6(4Z,7Z,10Z,13Z,16Z,19Z)/20:3(5Z,8Z,11Z)); TG(14:1(9Z)/22:6(4Z,7Z,10Z,13Z,16Z,19Z)/22:1(13Z)); TG(14:1(9Z)/22:6(4Z,7Z,10Z,13Z,16Z,19Z)/24:1(15Z)); TG(14:1(9Z)/22:6(4Z,7Z,10Z,13Z,16Z,19Z)/18:2(9Z,12Z)); TG(14:1(9Z)/22:6(4Z,7Z,10Z,13Z,16Z,19Z)/18:3(6Z,9Z,12Z)); TG(14:1(9Z)/22:6(4Z,7Z,10Z,13Z,16Z,19Z)/20:2n6); TG(14:1(9Z)/22:6(4Z,7Z,10Z,13Z,16Z,19Z)/20:3n6); TG(14:1(9Z)/22:6(4Z,7Z,10Z,13Z,16Z,19Z)/20:4(5Z,8Z,11Z,14Z)); TG(14:1(9Z)/22:6(4Z,7Z,10Z,13Z,16Z,19Z)/22:2(13Z,16Z)); TG(14:1(9Z)/22:6(4Z,7Z,10Z,13Z,16Z,19Z)/22:4(7Z,10Z,13Z,16Z)); TG(14:1(9Z)/22:6(4Z,7Z,10Z,13Z,16Z,19Z)/22:5(4Z,7Z,10Z,13Z,16Z)); TG(14:1(9Z)/22:6(4Z,7Z,10Z,13Z,16Z,19Z)/18:3(9Z,12Z,15Z)); TG(14:1(9Z)/22:6(4Z,7Z,10Z,13Z,16Z,19Z)/18:4(6Z,9Z,12Z,15Z)); TG(14:1(9Z)/22:6(4Z,7Z,10Z,13Z,16Z,19Z)/20:4(8Z,11Z,14Z,17Z)); TG(14:1(9Z)/22:6(4Z,7Z,10Z,13Z,16Z,19Z)/20:5(5Z,8Z,11Z,14Z,17Z)); TG(14:1(9Z)/22:6(4Z,7Z,10Z,13Z,16Z,19Z)/22:5(7Z,10Z,13Z,16Z,19Z)); TG(14:1(9Z)/22:6(4Z,7Z,10Z,13Z,16Z,19Z)/22:6(4Z,7Z,10Z,13Z,16Z,19Z)); TG(14:1(9Z)/22:6(4Z,7Z,10Z,13Z,16Z,19Z)/O-18:0); TG(14:1(9Z)/O-18:0/14:1(9Z)); TG(14:1(9Z)/O-18:0/16:1(9Z)); TG(14:1(9Z)/O-18:0/18:1(11Z)); TG(14:1(9Z)/O-18:0/18:1(9Z)); TG(14:1(9Z)/O-18:0/20:1(11Z)); TG(14:1(9Z)/O-18:0/20:3(5Z,8Z,11Z)); TG(14:1(9Z)/O-18:0/22:1(13Z)); TG(14:1(9Z)/O-18:0/24:1(15Z)); TG(14:1(9Z)/O-18:0/18:2(9Z,12Z)); TG(14:1(9Z)/O-18:0/18:3(6Z,9Z,12Z)); TG(14:1(9Z)/O-18:0/20:2n6); TG(14:1(9Z)/O-18:0/20:3n6); TG(14:1(9Z)/O-18:0/20:4(5Z,8Z,11Z,14Z)); TG(14:1(9Z)/O-18:0/22:2(13Z,16Z)); TG(14:1(9Z)/O-18:0/22:4(7Z,10Z,13Z,16Z)); TG(14:1(9Z)/O-18:0/22:5(4Z,7Z,10Z,13Z,16Z)); TG(14:1(9Z)/O-18:0/18:3(9Z,12Z,15Z)); TG(14:1(9Z)/O-18:0/18:4(6Z,9Z,12Z,15Z)); TG(14:1(9Z)/O-18:0/20:4(8Z,11Z,14Z,17Z)); TG(14:1(9Z)/O-18:0/20:5(5Z,8Z,11Z,14Z,17Z)); TG(14:1(9Z)/O-18:0/22:5(7Z,10Z,13Z,16Z,19Z)); TG(14:1(9Z)/O-18:0/22:6(4Z,7Z,10Z,13Z,16Z,19Z)); TG(16:1(9Z)/14:0/20:1(11Z)); TG(16:1(9Z)/14:0/20:3(5Z,8Z,11Z)); TG(16:1(9Z)/14:0/22:1(13Z)); TG(16:1(9Z)/14:0/24:1(15Z)); TG(16:1(9Z)/14:0/18:3(6Z,9Z,12Z)); TG(16:1(9Z)/14:0/20:2n6); TG(16:1(9Z)/14:0/20:3n6); TG(16:1(9Z)/14:0/20:4(5Z,8Z,11Z,14Z)); TG(16:1(9Z)/14:0/22:2(13Z,16Z)); TG(16:1(9Z)/14:0/22:4(7Z,10Z,13Z,16Z)); TG(16:1(9Z)/14:0/22:5(4Z,7Z,10Z,13Z,16Z)); TG(16:1(9Z)/14:0/18:3(9Z,12Z,15Z)); TG(16:1(9Z)/14:0/18:4(6Z,9Z,12Z,15Z)); TG(16:1(9Z)/14:0/20:4(8Z,11Z,14Z,17Z)); TG(16:1(9Z)/14:0/20:5(5Z,8Z,11Z,14Z,17Z)); TG(16:1(9Z)/14:0/22:5(7Z,10Z,13Z,16Z,19Z)); TG(16:1(9Z)/14:0/22:6(4Z,7Z,10Z,13Z,16Z,19Z)); TG(16:1(9Z)/14:0/O-18:0); TG(16:1(9Z)/15:0/16:1(9Z)); TG(16:1(9Z)/15:0/18:1(11Z)); TG(16:1(9Z)/15:0/18:1(9Z)); TG(16:1(9Z)/15:0/20:1(11Z)); TG(16:1(9Z)/15:0/20:3(5Z,8Z,11Z)); TG(16:1(9Z)/15:0/22:1(13Z)); TG(16:1(9Z)/15:0/24:1(15Z)); TG(16:1(9Z)/15:0/18:2(9Z,12Z)); TG(16:1(9Z)/15:0/18:3(6Z,9Z,12Z)); TG(16:1(9Z)/15:0/20:2n6); TG(16:1(9Z)/15:0/20:3n6); TG(16:1(9Z)/15:0/20:4(5Z,8Z,11Z,14Z)); TG(16:1(9Z)/15:0/22:2(13Z,16Z)); TG(16:1(9Z)/15:0/22:4(7Z,10Z,13Z,16Z)); TG(16:1(9Z)/15:0/22:5(4Z,7Z,10Z,13Z,16Z)); TG(16:1(9Z)/15:0/18:3(9Z,12Z,15Z)); TG(16:1(9Z)/15:0/18:4(6Z,9Z,12Z,15Z)); TG(16:1(9Z)/15:0/20:4(8Z,11Z,14Z,17Z)); TG(16:1(9Z)/15:0/20:5(5Z,8Z,11Z,14Z,17Z)); TG(16:1(9Z)/15:0/22:5(7Z,10Z,13Z,16Z,19Z)); TG(16:1(9Z)/15:0/22:6(4Z,7Z,10Z,13Z,16Z,19Z)); TG(16:1(9Z)/15:0/O-18:0); TG(16:1(9Z)/16:0/16:1(9Z)); TG(16:1(9Z)/16:0/18:1(9Z)); TG(16:1(9Z)/16:0/20:1(11Z)); TG(16:1(9Z)/16:0/20:3(5Z,8Z,11Z)); TG(16:1(9Z)/16:0/22:1(13Z)); TG(16:1(9Z)/16:0/24:1(15Z)); TG(16:1(9Z)/16:0/18:2(9Z,12Z)); TG(16:1(9Z)/16:0/18:3(6Z,9Z,12Z)); TG(16:1(9Z)/16:0/20:2n6); TG(16:1(9Z)/16:0/20:3n6); TG(16:1(9Z)/16:0/20:4(5Z,8Z,11Z,14Z)); TG(16:1(9Z)/16:0/22:2(13Z,16Z)); TG(16:1(9Z)/16:0/22:4(7Z,10Z,13Z,16Z)); TG(16:1(9Z)/16:0/22:5(4Z,7Z,10Z,13Z,16Z)); TG(16:1(9Z)/16:0/18:4(6Z,9Z,12Z,15Z)); TG(16:1(9Z)/16:0/20:4(8Z,11Z,14Z,17Z)); TG(16:1(9Z)/16:0/20:5(5Z,8Z,11Z,14Z,17Z)); TG(16:1(9Z)/16:0/22:5(7Z,10Z,13Z,16Z,19Z)); TG(16:1(9Z)/16:0/22:6(4Z,7Z,10Z,13Z,16Z,19Z)); TG(16:1(9Z)/16:0/O-18:0); TG(16:1(9Z)/18:0/16:1(9Z)); TG(16:1(9Z)/18:0/20:3(5Z,8Z,11Z)); TG(16:1(9Z)/18:0/22:1(13Z)); TG(16:1(9Z)/18:0/24:1(15Z)); TG(16:1(9Z)/18:0/18:3(6Z,9Z,12Z)); TG(16:1(9Z)/18:0/20:2n6); TG(16:1(9Z)/18:0/20:3n6); TG(16:1(9Z)/18:0/22:2(13Z,16Z)); TG(16:1(9Z)/18:0/22:4(7Z,10Z,13Z,16Z)); TG(16:1(9Z)/18:0/22:5(4Z,7Z,10Z,13Z,16Z)); TG(16:1(9Z)/18:0/18:3(9Z,12Z,15Z)); TG(16:1(9Z)/18:0/18:4(6Z,9Z,12Z,15Z)); TG(16:1(9Z)/18:0/20:4(8Z,11Z,14Z,17Z)); TG(16:1(9Z)/18:0/20:5(5Z,8Z,11Z,14Z,17Z)); TG(16:1(9Z)/18:0/22:5(7Z,10Z,13Z,16Z,19Z)); TG(16:1(9Z)/18:0/22:6(4Z,7Z,10Z,13Z,16Z,19Z)); TG(16:1(9Z)/18:0/O-18:0); TG(16:1(9Z)/20:0/16:1(9Z)); TG(16:1(9Z)/20:0/18:1(11Z)); TG(16:1(9Z)/20:0/18:1(9Z)); TG(16:1(9Z)/20:0/20:3(5Z,8Z,11Z)); TG(16:1(9Z)/20:0/22:1(13Z)); TG(16:1(9Z)/20:0/24:1(15Z)); TG(16:1(9Z)/20:0/18:2(9Z,12Z)); TG(16:1(9Z)/20:0/18:3(6Z,9Z,12Z)); TG(16:1(9Z)/20:0/20:2n6); TG(16:1(9Z)/20:0/20:3n6); TG(16:1(9Z)/20:0/22:2(13Z,16Z)); TG(16:1(9Z)/20:0/22:4(7Z,10Z,13Z,16Z)); TG(16:1(9Z)/20:0/22:5(4Z,7Z,10Z,13Z,16Z)); TG(16:1(9Z)/20:0/18:3(9Z,12Z,15Z)); TG(16:1(9Z)/20:0/18:4(6Z,9Z,12Z,15Z)); TG(16:1(9Z)/20:0/20:4(8Z,11Z,14Z,17Z)); TG(16:1(9Z)/20:0/20:5(5Z,8Z,11Z,14Z,17Z)); TG(16:1(9Z)/20:0/22:5(7Z,10Z,13Z,16Z,19Z)); TG(16:1(9Z)/20:0/22:6(4Z,7Z,10Z,13Z,16Z,19Z)); TG(16:1(9Z)/20:0/O-18:0); TG(16:1(9Z)/22:0/16:1(9Z)); TG(16:1(9Z)/22:0/18:1(11Z)); TG(16:1(9Z)/22:0/18:1(9Z)); TG(16:1(9Z)/22:0/20:1(11Z)); TG(16:1(9Z)/22:0/20:3(5Z,8Z,11Z)); TG(16:1(9Z)/22:0/22:1(13Z)); TG(16:1(9Z)/22:0/24:1(15Z)); TG(16:1(9Z)/22:0/18:2(9Z,12Z)); TG(16:1(9Z)/22:0/18:3(6Z,9Z,12Z)); TG(16:1(9Z)/22:0/20:2n6); TG(16:1(9Z)/22:0/20:3n6); TG(16:1(9Z)/22:0/20:4(5Z,8Z,11Z,14Z)); TG(16:1(9Z)/22:0/22:2(13Z,16Z)); TG(16:1(9Z)/22:0/22:4(7Z,10Z,13Z,16Z)); TG(16:1(9Z)/22:0/22:5(4Z,7Z,10Z,13Z,16Z)); TG(16:1(9Z)/22:0/18:3(9Z,12Z,15Z)); TG(16:1(9Z)/22:0/18:4(6Z,9Z,12Z,15Z)); TG(16:1(9Z)/22:0/20:4(8Z,11Z,14Z,17Z)); TG(16:1(9Z)/22:0/20:5(5Z,8Z,11Z,14Z,17Z)); TG(16:1(9Z)/22:0/22:5(7Z,10Z,13Z,16Z,19Z)); TG(16:1(9Z)/22:0/22:6(4Z,7Z,10Z,13Z,16Z,19Z)); TG(16:1(9Z)/22:0/O-18:0); TG(16:1(9Z)/24:0/16:1(9Z)); TG(16:1(9Z)/24:0/18:1(11Z)); TG(16:1(9Z)/24:0/18:1(9Z)); TG(16:1(9Z)/24:0/20:1(11Z)); TG(16:1(9Z)/24:0/20:3(5Z,8Z,11Z)); TG(16:1(9Z)/24:0/22:1(13Z)); TG(16:1(9Z)/24:0/24:1(15Z)); TG(16:1(9Z)/24:0/18:2(9Z,12Z)); TG(16:1(9Z)/24:0/18:3(6Z,9Z,12Z)); TG(16:1(9Z)/24:0/20:2n6); TG(16:1(9Z)/24:0/20:3n6); TG(16:1(9Z)/24:0/20:4(5Z,8Z,11Z,14Z)); TG(16:1(9Z)/24:0/22:2(13Z,16Z)); TG(16:1(9Z)/24:0/22:4(7Z,10Z,13Z,16Z)); TG(16:1(9Z)/24:0/22:5(4Z,7Z,10Z,13Z,16Z)); TG(16:1(9Z)/24:0/18:3(9Z,12Z,15Z)); TG(16:1(9Z)/24:0/18:4(6Z,9Z,12Z,15Z)); TG(16:1(9Z)/24:0/20:4(8Z,11Z,14Z,17Z)); TG(16:1(9Z)/24:0/20:5(5Z,8Z,11Z,14Z,17Z)); TG(16:1(9Z)/24:0/22:5(7Z,10Z,13Z,16Z,19Z)); TG(16:1(9Z)/24:0/22:6(4Z,7Z,10Z,13Z,16Z,19Z)); TG(16:1(9Z)/24:0/O-18:0); TG(16:1(9Z)/14:1(9Z)/16:1(9Z)); TG(16:1(9Z)/14:1(9Z)/18:1(11Z)); TG(16:1(9Z)/14:1(9Z)/18:1(9Z)); TG(16:1(9Z)/14:1(9Z)/20:1(11Z)); TG(16:1(9Z)/14:1(9Z)/20:3(5Z,8Z,11Z)); TG(16:1(9Z)/14:1(9Z)/22:1(13Z)); TG(16:1(9Z)/14:1(9Z)/24:1(15Z)); TG(16:1(9Z)/14:1(9Z)/18:2(9Z,12Z)); TG(16:1(9Z)/14:1(9Z)/18:3(6Z,9Z,12Z)); TG(16:1(9Z)/14:1(9Z)/20:2n6); TG(16:1(9Z)/14:1(9Z)/20:3n6); TG(16:1(9Z)/14:1(9Z)/20:4(5Z,8Z,11Z,14Z)); TG(16:1(9Z)/14:1(9Z)/22:2(13Z,16Z)); TG(16:1(9Z)/14:1(9Z)/22:4(7Z,10Z,13Z,16Z)); TG(16:1(9Z)/14:1(9Z)/22:5(4Z,7Z,10Z,13Z,16Z)); TG(16:1(9Z)/14:1(9Z)/18:3(9Z,12Z,15Z)); TG(16:1(9Z)/14:1(9Z)/18:4(6Z,9Z,12Z,15Z)); TG(16:1(9Z)/14:1(9Z)/20:4(8Z,11Z,14Z,17Z)); TG(16:1(9Z)/14:1(9Z)/20:5(5Z,8Z,11Z,14Z,17Z)); TG(16:1(9Z)/14:1(9Z)/22:5(7Z,10Z,13Z,16Z,19Z)); TG(16:1(9Z)/14:1(9Z)/22:6(4Z,7Z,10Z,13Z,16Z,19Z)); TG(16:1(9Z)/14:1(9Z)/O-18:0); TG(16:1(9Z)/16:1(9Z)/18:1(11Z)); TG(16:1(9Z)/16:1(9Z)/20:3(5Z,8Z,11Z)); TG(16:1(9Z)/16:1(9Z)/22:1(13Z)); TG(16:1(9Z)/16:1(9Z)/24:1(15Z)); TG(16:1(9Z)/16:1(9Z)/18:3(6Z,9Z,12Z)); TG(16:1(9Z)/16:1(9Z)/20:2n6); TG(16:1(9Z)/16:1(9Z)/20:3n6); TG(16:1(9Z)/16:1(9Z)/22:2(13Z,16Z)); TG(16:1(9Z)/16:1(9Z)/22:4(7Z,10Z,13Z,16Z)); TG(16:1(9Z)/16:1(9Z)/22:5(4Z,7Z,10Z,13Z,16Z)); TG(16:1(9Z)/16:1(9Z)/18:3(9Z,12Z,15Z)); TG(16:1(9Z)/16:1(9Z)/18:4(6Z,9Z,12Z,15Z)); TG(16:1(9Z)/16:1(9Z)/20:4(8Z,11Z,14Z,17Z)); TG(16:1(9Z)/16:1(9Z)/20:5(5Z,8Z,11Z,14Z,17Z)); TG(16:1(9Z)/16:1(9Z)/22:5(7Z,10Z,13Z,16Z,19Z)); TG(16:1(9Z)/16:1(9Z)/22:6(4Z,7Z,10Z,13Z,16Z,19Z)); TG(16:1(9Z)/16:1(9Z)/O-18:0); TG(16:1(9Z)/18:1(11Z)/16:1(9Z)); TG(16:1(9Z)/18:1(11Z)/18:1(11Z)); TG(16:1(9Z)/18:1(11Z)/18:1(9Z)); TG(16:1(9Z)/18:1(11Z)/20:1(11Z)); TG(16:1(9Z)/18:1(11Z)/20:3(5Z,8Z,11Z)); TG(16:1(9Z)/18:1(11Z)/22:1(13Z)); TG(16:1(9Z)/18:1(11Z)/24:1(15Z)); TG(16:1(9Z)/18:1(11Z)/18:2(9Z,12Z)); TG(16:1(9Z)/18:1(11Z)/18:3(6Z,9Z,12Z)); TG(16:1(9Z)/18:1(11Z)/20:2n6); TG(16:1(9Z)/18:1(11Z)/20:3n6); TG(16:1(9Z)/18:1(11Z)/20:4(5Z,8Z,11Z,14Z)); TG(16:1(9Z)/18:1(11Z)/22:2(13Z,16Z)); TG(16:1(9Z)/18:1(11Z)/22:4(7Z,10Z,13Z,16Z)); TG(16:1(9Z)/18:1(11Z)/22:5(4Z,7Z,10Z,13Z,16Z)); TG(16:1(9Z)/18:1(11Z)/18:3(9Z,12Z,15Z)); TG(16:1(9Z)/18:1(11Z)/18:4(6Z,9Z,12Z,15Z)); TG(16:1(9Z)/18:1(11Z)/20:4(8Z,11Z,14Z,17Z)); TG(16:1(9Z)/18:1(11Z)/20:5(5Z,8Z,11Z,14Z,17Z)); TG(16:1(9Z)/18:1(11Z)/22:5(7Z,10Z,13Z,16Z,19Z)); TG(16:1(9Z)/18:1(11Z)/22:6(4Z,7Z,10Z,13Z,16Z,19Z)); TG(16:1(9Z)/18:1(11Z)/O-18:0); TG(16:1(9Z)/18:1(9Z)/16:1(9Z)); TG(16:1(9Z)/18:1(9Z)/18:1(11Z)); TG(16:1(9Z)/18:1(9Z)/20:3(5Z,8Z,11Z)); TG(16:1(9Z)/18:1(9Z)/22:1(13Z)); TG(16:1(9Z)/18:1(9Z)/24:1(15Z)); TG(16:1(9Z)/18:1(9Z)/18:3(6Z,9Z,12Z)); TG(16:1(9Z)/18:1(9Z)/20:2n6); TG(16:1(9Z)/18:1(9Z)/20:3n6); TG(16:1(9Z)/18:1(9Z)/22:2(13Z,16Z)); TG(16:1(9Z)/18:1(9Z)/22:4(7Z,10Z,13Z,16Z)); TG(16:1(9Z)/18:1(9Z)/22:5(4Z,7Z,10Z,13Z,16Z)); TG(16:1(9Z)/18:1(9Z)/18:3(9Z,12Z,15Z)); TG(16:1(9Z)/18:1(9Z)/18:4(6Z,9Z,12Z,15Z)); TG(16:1(9Z)/18:1(9Z)/20:4(8Z,11Z,14Z,17Z)); TG(16:1(9Z)/18:1(9Z)/20:5(5Z,8Z,11Z,14Z,17Z)); TG(16:1(9Z)/18:1(9Z)/22:5(7Z,10Z,13Z,16Z,19Z)); TG(16:1(9Z)/18:1(9Z)/22:6(4Z,7Z,10Z,13Z,16Z,19Z)); TG(16:1(9Z)/18:1(9Z)/O-18:0); TG(16:1(9Z)/20:1(11Z)/16:1(9Z)); TG(16:1(9Z)/20:1(11Z)/18:1(11Z)); TG(16:1(9Z)/20:1(11Z)/18:1(9Z)); TG(16:1(9Z)/20:1(11Z)/20:3(5Z,8Z,11Z)); TG(16:1(9Z)/20:1(11Z)/22:1(13Z)); TG(16:1(9Z)/20:1(11Z)/24:1(15Z)); TG(16:1(9Z)/20:1(11Z)/18:2(9Z,12Z)); TG(16:1(9Z)/20:1(11Z)/18:3(6Z,9Z,12Z)); TG(16:1(9Z)/20:1(11Z)/20:2n6); TG(16:1(9Z)/20:1(11Z)/20:3n6); TG(16:1(9Z)/20:1(11Z)/22:2(13Z,16Z)); TG(16:1(9Z)/20:1(11Z)/22:4(7Z,10Z,13Z,16Z)); TG(16:1(9Z)/20:1(11Z)/22:5(4Z,7Z,10Z,13Z,16Z)); TG(16:1(9Z)/20:1(11Z)/18:3(9Z,12Z,15Z)); TG(16:1(9Z)/20:1(11Z)/18:4(6Z,9Z,12Z,15Z)); TG(16:1(9Z)/20:1(11Z)/20:4(8Z,11Z,14Z,17Z)); TG(16:1(9Z)/20:1(11Z)/20:5(5Z,8Z,11Z,14Z,17Z)); TG(16:1(9Z)/20:1(11Z)/22:5(7Z,10Z,13Z,16Z,19Z)); TG(16:1(9Z)/20:1(11Z)/22:6(4Z,7Z,10Z,13Z,16Z,19Z)); TG(16:1(9Z)/20:1(11Z)/O-18:0); TG(16:1(9Z)/20:3(5Z,8Z,11Z)/16:1(9Z)); TG(16:1(9Z)/20:3(5Z,8Z,11Z)/18:1(11Z)); TG(16:1(9Z)/20:3(5Z,8Z,11Z)/18:1(9Z)); TG(16:1(9Z)/20:3(5Z,8Z,11Z)/20:1(11Z)); TG(16:1(9Z)/20:3(5Z,8Z,11Z)/20:3(5Z,8Z,11Z)); TG(16:1(9Z)/20:3(5Z,8Z,11Z)/22:1(13Z)); TG(16:1(9Z)/20:3(5Z,8Z,11Z)/24:1(15Z)); TG(16:1(9Z)/20:3(5Z,8Z,11Z)/18:2(9Z,12Z)); TG(16:1(9Z)/20:3(5Z,8Z,11Z)/18:3(6Z,9Z,12Z)); TG(16:1(9Z)/20:3(5Z,8Z,11Z)/20:2n6); TG(16:1(9Z)/20:3(5Z,8Z,11Z)/20:3n6); TG(16:1(9Z)/20:3(5Z,8Z,11Z)/20:4(5Z,8Z,11Z,14Z)); TG(16:1(9Z)/20:3(5Z,8Z,11Z)/22:2(13Z,16Z)); TG(16:1(9Z)/20:3(5Z,8Z,11Z)/22:4(7Z,10Z,13Z,16Z)); TG(16:1(9Z)/20:3(5Z,8Z,11Z)/22:5(4Z,7Z,10Z,13Z,16Z)); TG(16:1(9Z)/20:3(5Z,8Z,11Z)/18:3(9Z,12Z,15Z)); TG(16:1(9Z)/20:3(5Z,8Z,11Z)/18:4(6Z,9Z,12Z,15Z)); TG(16:1(9Z)/20:3(5Z,8Z,11Z)/20:4(8Z,11Z,14Z,17Z)); TG(16:1(9Z)/20:3(5Z,8Z,11Z)/20:5(5Z,8Z,11Z,14Z,17Z)); TG(16:1(9Z)/20:3(5Z,8Z,11Z)/22:5(7Z,10Z,13Z,16Z,19Z)); TG(16:1(9Z)/20:3(5Z,8Z,11Z)/22:6(4Z,7Z,10Z,13Z,16Z,19Z)); TG(16:1(9Z)/20:3(5Z,8Z,11Z)/O-18:0); TG(16:1(9Z)/22:1(13Z)/16:1(9Z)); TG(16:1(9Z)/22:1(13Z)/18:1(11Z)); TG(16:1(9Z)/22:1(13Z)/18:1(9Z)); TG(16:1(9Z)/22:1(13Z)/20:1(11Z)); TG(16:1(9Z)/22:1(13Z)/20:3(5Z,8Z,11Z)); TG(16:1(9Z)/22:1(13Z)/22:1(13Z)); TG(16:1(9Z)/22:1(13Z)/24:1(15Z)); TG(16:1(9Z)/22:1(13Z)/18:2(9Z,12Z)); TG(16:1(9Z)/22:1(13Z)/18:3(6Z,9Z,12Z)); TG(16:1(9Z)/22:1(13Z)/20:2n6); TG(16:1(9Z)/22:1(13Z)/20:3n6); TG(16:1(9Z)/22:1(13Z)/20:4(5Z,8Z,11Z,14Z)); TG(16:1(9Z)/22:1(13Z)/22:2(13Z,16Z)); TG(16:1(9Z)/22:1(13Z)/22:4(7Z,10Z,13Z,16Z)); TG(16:1(9Z)/22:1(13Z)/22:5(4Z,7Z,10Z,13Z,16Z)); TG(16:1(9Z)/22:1(13Z)/18:3(9Z,12Z,15Z)); TG(16:1(9Z)/22:1(13Z)/18:4(6Z,9Z,12Z,15Z)); TG(16:1(9Z)/22:1(13Z)/20:4(8Z,11Z,14Z,17Z)); TG(16:1(9Z)/22:1(13Z)/20:5(5Z,8Z,11Z,14Z,17Z)); TG(16:1(9Z)/22:1(13Z)/22:5(7Z,10Z,13Z,16Z,19Z)); TG(16:1(9Z)/22:1(13Z)/22:6(4Z,7Z,10Z,13Z,16Z,19Z)); TG(16:1(9Z)/22:1(13Z)/O-18:0); TG(16:1(9Z)/24:1(15Z)/16:1(9Z)); TG(16:1(9Z)/24:1(15Z)/18:1(11Z)); TG(16:1(9Z)/24:1(15Z)/18:1(9Z)); TG(16:1(9Z)/24:1(15Z)/20:1(11Z)); TG(16:1(9Z)/24:1(15Z)/20:3(5Z,8Z,11Z)); TG(16:1(9Z)/24:1(15Z)/22:1(13Z)); TG(16:1(9Z)/24:1(15Z)/24:1(15Z)); TG(16:1(9Z)/24:1(15Z)/18:2(9Z,12Z)); TG(16:1(9Z)/24:1(15Z)/18:3(6Z,9Z,12Z)); TG(16:1(9Z)/24:1(15Z)/20:2n6); TG(16:1(9Z)/24:1(15Z)/20:3n6); TG(16:1(9Z)/24:1(15Z)/20:4(5Z,8Z,11Z,14Z)); TG(16:1(9Z)/24:1(15Z)/22:2(13Z,16Z)); TG(16:1(9Z)/24:1(15Z)/22:4(7Z,10Z,13Z,16Z)); TG(16:1(9Z)/24:1(15Z)/22:5(4Z,7Z,10Z,13Z,16Z)); TG(16:1(9Z)/24:1(15Z)/18:3(9Z,12Z,15Z)); TG(16:1(9Z)/24:1(15Z)/18:4(6Z,9Z,12Z,15Z)); TG(16:1(9Z)/24:1(15Z)/20:4(8Z,11Z,14Z,17Z)); TG(16:1(9Z)/24:1(15Z)/20:5(5Z,8Z,11Z,14Z,17Z)); TG(16:1(9Z)/24:1(15Z)/22:5(7Z,10Z,13Z,16Z,19Z)); TG(16:1(9Z)/24:1(15Z)/22:6(4Z,7Z,10Z,13Z,16Z,19Z)); TG(16:1(9Z)/24:1(15Z)/O-18:0); TG(16:1(9Z)/18:2(9Z,12Z)/16:1(9Z)); TG(16:1(9Z)/18:2(9Z,12Z)/18:1(11Z)); TG(16:1(9Z)/18:2(9Z,12Z)/18:1(9Z)); TG(16:1(9Z)/18:2(9Z,12Z)/20:3(5Z,8Z,11Z)); TG(16:1(9Z)/18:2(9Z,12Z)/22:1(13Z)); TG(16:1(9Z)/18:2(9Z,12Z)/24:1(15Z)); TG(16:1(9Z)/18:2(9Z,12Z)/18:3(6Z,9Z,12Z)); TG(16:1(9Z)/18:2(9Z,12Z)/20:2n6); TG(16:1(9Z)/18:2(9Z,12Z)/20:3n6); TG(16:1(9Z)/18:2(9Z,12Z)/22:2(13Z,16Z)); TG(16:1(9Z)/18:2(9Z,12Z)/22:4(7Z,10Z,13Z,16Z)); TG(16:1(9Z)/18:2(9Z,12Z)/22:5(4Z,7Z,10Z,13Z,16Z)); TG(16:1(9Z)/18:2(9Z,12Z)/18:3(9Z,12Z,15Z)); TG(16:1(9Z)/18:2(9Z,12Z)/18:4(6Z,9Z,12Z,15Z)); TG(16:1(9Z)/18:2(9Z,12Z)/20:4(8Z,11Z,14Z,17Z)); TG(16:1(9Z)/18:2(9Z,12Z)/20:5(5Z,8Z,11Z,14Z,17Z)); TG(16:1(9Z)/18:2(9Z,12Z)/22:5(7Z,10Z,13Z,16Z,19Z)); TG(16:1(9Z)/18:2(9Z,12Z)/22:6(4Z,7Z,10Z,13Z,16Z,19Z)); TG(16:1(9Z)/18:2(9Z,12Z)/O-18:0); TG(16:1(9Z)/18:3(6Z,9Z,12Z)/16:1(9Z)); TG(16:1(9Z)/18:3(6Z,9Z,12Z)/18:1(11Z)); TG(16:1(9Z)/18:3(6Z,9Z,12Z)/18:1(9Z)); TG(16:1(9Z)/18:3(6Z,9Z,12Z)/20:1(11Z)); TG(16:1(9Z)/18:3(6Z,9Z,12Z)/20:3(5Z,8Z,11Z)); TG(16:1(9Z)/18:3(6Z,9Z,12Z)/22:1(13Z)); TG(16:1(9Z)/18:3(6Z,9Z,12Z)/24:1(15Z)); TG(16:1(9Z)/18:3(6Z,9Z,12Z)/18:2(9Z,12Z)); TG(16:1(9Z)/18:3(6Z,9Z,12Z)/18:3(6Z,9Z,12Z)); TG(16:1(9Z)/18:3(6Z,9Z,12Z)/20:2n6); TG(16:1(9Z)/18:3(6Z,9Z,12Z)/20:3n6); TG(16:1(9Z)/18:3(6Z,9Z,12Z)/20:4(5Z,8Z,11Z,14Z)); TG(16:1(9Z)/18:3(6Z,9Z,12Z)/22:2(13Z,16Z)); TG(16:1(9Z)/18:3(6Z,9Z,12Z)/22:4(7Z,10Z,13Z,16Z)); TG(16:1(9Z)/18:3(6Z,9Z,12Z)/22:5(4Z,7Z,10Z,13Z,16Z)); TG(16:1(9Z)/18:3(6Z,9Z,12Z)/18:3(9Z,12Z,15Z)); TG(16:1(9Z)/18:3(6Z,9Z,12Z)/18:4(6Z,9Z,12Z,15Z)); TG(16:1(9Z)/18:3(6Z,9Z,12Z)/20:4(8Z,11Z,14Z,17Z)); TG(16:1(9Z)/18:3(6Z,9Z,12Z)/20:5(5Z,8Z,11Z,14Z,17Z)); TG(16:1(9Z)/18:3(6Z,9Z,12Z)/22:5(7Z,10Z,13Z,16Z,19Z)); TG(16:1(9Z)/18:3(6Z,9Z,12Z)/22:6(4Z,7Z,10Z,13Z,16Z,19Z)); TG(16:1(9Z)/18:3(6Z,9Z,12Z)/O-18:0); TG(16:1(9Z)/20:2n6/16:1(9Z)); TG(16:1(9Z)/20:2n6/18:1(11Z)); TG(16:1(9Z)/20:2n6/18:1(9Z)); TG(16:1(9Z)/20:2n6/20:1(11Z)); TG(16:1(9Z)/20:2n6/20:3(5Z,8Z,11Z)); TG(16:1(9Z)/20:2n6/22:1(13Z)); TG(16:1(9Z)/20:2n6/24:1(15Z)); TG(16:1(9Z)/20:2n6/18:2(9Z,12Z)); TG(16:1(9Z)/20:2n6/18:3(6Z,9Z,12Z)); TG(16:1(9Z)/20:2n6/20:2n6); TG(16:1(9Z)/20:2n6/20:3n6); TG(16:1(9Z)/20:2n6/20:4(5Z,8Z,11Z,14Z)); TG(16:1(9Z)/20:2n6/22:2(13Z,16Z)); TG(16:1(9Z)/20:2n6/22:4(7Z,10Z,13Z,16Z)); TG(16:1(9Z)/20:2n6/22:5(4Z,7Z,10Z,13Z,16Z)); TG(16:1(9Z)/20:2n6/18:3(9Z,12Z,15Z)); TG(16:1(9Z)/20:2n6/18:4(6Z,9Z,12Z,15Z)); TG(16:1(9Z)/20:2n6/20:4(8Z,11Z,14Z,17Z)); TG(16:1(9Z)/20:2n6/20:5(5Z,8Z,11Z,14Z,17Z)); TG(16:1(9Z)/20:2n6/22:5(7Z,10Z,13Z,16Z,19Z)); TG(16:1(9Z)/20:2n6/22:6(4Z,7Z,10Z,13Z,16Z,19Z)); TG(16:1(9Z)/20:2n6/O-18:0); TG(16:1(9Z)/20:3n6/16:1(9Z)); TG(16:1(9Z)/20:3n6/18:1(11Z)); TG(16:1(9Z)/20:3n6/18:1(9Z)); TG(16:1(9Z)/20:3n6/20:1(11Z)); TG(16:1(9Z)/20:3n6/20:3(5Z,8Z,11Z)); TG(16:1(9Z)/20:3n6/22:1(13Z)); TG(16:1(9Z)/20:3n6/24:1(15Z)); TG(16:1(9Z)/20:3n6/18:2(9Z,12Z)); TG(16:1(9Z)/20:3n6/18:3(6Z,9Z,12Z)); TG(16:1(9Z)/20:3n6/20:2n6); TG(16:1(9Z)/20:3n6/20:3n6); TG(16:1(9Z)/20:3n6/20:4(5Z,8Z,11Z,14Z)); TG(16:1(9Z)/20:3n6/22:2(13Z,16Z)); TG(16:1(9Z)/20:3n6/22:4(7Z,10Z,13Z,16Z)); TG(16:1(9Z)/20:3n6/22:5(4Z,7Z,10Z,13Z,16Z)); TG(16:1(9Z)/20:3n6/18:3(9Z,12Z,15Z)); TG(16:1(9Z)/20:3n6/18:4(6Z,9Z,12Z,15Z)); TG(16:1(9Z)/20:3n6/20:4(8Z,11Z,14Z,17Z)); TG(16:1(9Z)/20:3n6/20:5(5Z,8Z,11Z,14Z,17Z)); TG(16:1(9Z)/20:3n6/22:5(7Z,10Z,13Z,16Z,19Z)); TG(16:1(9Z)/20:3n6/22:6(4Z,7Z,10Z,13Z,16Z,19Z)); TG(16:1(9Z)/20:3n6/O-18:0); TG(16:1(9Z)/20:4(5Z,8Z,11Z,14Z)/16:1(9Z)); TG(16:1(9Z)/20:4(5Z,8Z,11Z,14Z)/18:1(11Z)); TG(16:1(9Z)/20:4(5Z,8Z,11Z,14Z)/18:1(9Z)); TG(16:1(9Z)/20:4(5Z,8Z,11Z,14Z)/20:1(11Z)); TG(16:1(9Z)/20:4(5Z,8Z,11Z,14Z)/20:3(5Z,8Z,11Z))